One subsystem of modelGb7_bin15 (Angione-Lab/XTREAM-WP2-metabolic-modelling), a genome-scale metabolic model of an organism or community that the file does not name: 5 reactions and 2 genes.
The model file names no subsystems; reactions are grouped by the subsystem or pathway that their identifiers have in BiGG, VMH, KEGG or MetaCyc, so a group may be only a fragment of its pathway.

1. ATP synthase (four protons for one ATP) (periplasm), EC 3.6.3.14
   ADP [cytosol] + 4 H+ [periplasm] + Phosphate [cytosol] ⇌ ATP [cytosol] + H2O [cytosol] + 3 H+ [cytosol]
   MetaNetX MNXR96136

2. NADH dehydrogenase (demethylmenaquinone-8 & 3 protons) (periplasm), EC 1.6.5.3
   2-Demethylmenaquinone 8 [cytosol] + 4 H+ [cytosol] + NADH [cytosol] → 2-Demethylmenaquinol 8 [cytosol] + 3 H+ [periplasm] + NAD+ [cytosol]
   MetaNetX MNXR101866

3. Succinate dehydrogenase (irreversible)
   Ubiquinone-8 + Succinate → Fumarate + Ubiquinol-8  (cytosol)
   Genes: NODE_438_length_30401_cov_124_146345
   Rhea 29187, 29188; MetaNetX MNXR99641

4. Ubiquinol   cytochrome c reductase
   2 Ferricytochrome c C42H52FeN8O6S2 [cytosol] + 2 H+ [cytosol] + Ubiquinol-8 [cytosol] → 2 Ferrocytochrome c C42H53FeN8O6S2 [cytosol] + 2 H+ [periplasm] + Ubiquinone-8 [cytosol]
   MetaNetX MNXR96964

5. CYO1b
   2 Ferrocytochrome c C42H53FeN8O6S2 + 0.5 O2 → 2 Ferricytochrome c C42H52FeN8O6S2 + H2O  (cytosol)
   Genes: NODE_2466_length_14363_cov_131_914663
   MetaNetX MNXR96966

Genes: NODE_2466_length_14363_cov_131_914663, NODE_438_length_30401_cov_124_146345

Subsystem: Oxidative Phosphorylation